One subsystem of mutant_icd (IdunBurgos/SteadierCom-Case-Studies), a genome-scale metabolic model of an organism or community that the file does not name: 5 reactions and 4 genes.
The model file names no subsystems; reactions are grouped by the subsystem or pathway that their identifiers have in BiGG, VMH, KEGG or MetaCyc, so a group may be only a fragment of its pathway.

reaction | equation | compartment | EC | gene rule | PMID
Glycerate kinase | ATP + (R)-Glycerate -> 3-Phospho-D-glycerate + ADP + H+ | cytosol | 2.7.1.31 | glxK | -
Dehydroglycine Hydratase | Dehydroglycine + H2O + H+ -> Glyoxylate + Ammonium | cytosol | - | none (spontaneous) | -
Glyoxalate carboligase | 2 Glyoxylate + H+ -> 2-Hydroxy-3-oxopropanoate + CO2 | cytosol | 4.1.1.47 | gcl | -
Glycolate dehydrogenase (NAD) | Glyoxylate + H+ + Nicotinamide adenine dinucleotide - reduced -> Glycolate + Nicotinamide adenine dinucleotide | cytosol | 1.1.1.79, 1.1.1.26, 1.1.1.29 | ghrB or ghrA | -
Glycolate dehydrogenase (NADP) | Glyoxylate + H+ + Nicotinamide adenine dinucleotide phosphate - reduced -> Glycolate + Nicotinamide adenine dinucleotide phosphate | cytosol | 1.1.1.79 | ghrA or ghrB | -

Genes: gcl, ghrB, ghrA, glxK

Subsystem: Glyoxylate Metabolism